D-Glutamine and D-glutamate metabolism in Streptococcus mutans UA159
Subsystem of 210007.7 (emmamglass/PATHGENN), a genome-scale metabolic model of Streptococcus mutans UA159. It holds 3 reactions and 4 genes.
The model file names no subsystems; reactions are grouped by the subsystem or pathway that their identifiers have in BiGG, VMH, KEGG or MetaCyc, so a group may be only a fragment of its pathway.
Identifiers like smu:SMU_1718 are KEGG genes, often of other species, which seem to stand in for this genome's matching genes.

reaction | equation | compartment | EC | gene rule | PMID
rxn00193_c: Glutamate Racemase | L-Glutamate <-> D-Glutamate | cytosol | 5.1.1.3 | smu:SMU_1718 | -
rxn02008_c: UDP-N-acetylmuramoyl-L-alanine:D-glutamate ligase(ADP-forming) | UDP-N-acetylmuramoyl-L-alanine + D-Glutamate + ATP -> UDP-N-acetylmuramoyl-L-alanyl-D-glutamate + ADP + Phosphate + H+ | cytosol | 6.3.2.9 | smu:SMU_548 | -
rxn02286_c: UDP-N-acetylmuramate:L-alanine ligase (ADP-forming) | UDP-MurNAc + ATP + L-Alanine -> ADP + Phosphate + H+ + UDP-N-acetylmuramoyl-L-alanine | cytosol | 6.3.2.8 | smu:SMU_1731 or metz:METMT2_0819 | -

Genes: smu:SMU_548, smu:SMU_1718, smu:SMU_1731, metz:METMT2_0819